Gut microbiome atlas model msp_1404: Folate biosynthesis
Organism: Prevotella bivia (metagenomic species pangenome msp_1404)
6 reactions.
The model file names no subsystems; reactions are grouped by the subsystem or pathway that their identifiers have in BiGG, VMH, KEGG or MetaCyc, so a group may be only a fragment of its pathway.

reaction | equation | compartment | EC | gene rule | PMID
chorismate:L-glutamine aminotransferase | L-Glutamine + Chorismate => L-Glutamate + ADC | cytosol | 2.6.1.85 | - | -
Tetrahydrofolate:L-glutamate gamma-ligase (ADP-forming) | ATP + L-Glutamate + Tetrahydrofolate => ADP + Phosphate + H+ + THF-L-glutamate | cytosol | 6.3.2.17 | - | -
7,8-dihydropteroate:L-glutamate ligase (ADP-forming) | ATP + L-Glutamate + Dihydropteroate => ADP + Phosphate + H+ + Dihydrofolate | cytosol | 6.3.2.12, 6.3.2.17 | - | -
2-Amino-4-hydroxy-6-hydroxymethyl-7,8-dihydropteridine:4- | ABEE + 6-hydroxymethyl dihydropterin => H2O + Dihydropteroate | cytosol | 2.5.1.15 | - | -
2-Amino-4-hydroxy-6-hydroxymethyl-7,8-dihydropteridine- | ABEE + 2-Amino-4-hydroxy-6-hydroxymethyl-7-8-dihydropteridinediphosphate => PPi + Dihydropteroate | cytosol | 2.5.1.15 | - | -
2-Amino-4-hydroxy-6-(erythro-1,2,3-trihydroxypropyl) | 3 H2O + 7,8-Dihydroneopterin 3'-triphosphate => 3 Phosphate + 3 H+ + Dihydroneopterin | cytosol | 3.1.3.1 | - | -